One subsystem of AGORA2 Campylobacter jejuni subsp jejuni 140 16, a genome-scale metabolic model of Campylobacter jejuni subsp jejuni 140 16, version 2.01: 15 reactions and 21 genes.

1. Lysine biosynthesis AAA pathway 2/AcetylCoA to Lysine
   N2-Acetyl-L-aminoadipyl-delta-phosphate + NADPH → N2-Acetyl-L-aminoadipate semialdehyde + NADP+ + phosphate  (cytosol)
   Genes: WP_002868665.1 or CJE4_RS06120

2. Acetyl-L,L-diaminopimelate aminotransferase, EC 2.6.1.-
   2-Oxoglutarate + N6-Acetyl-LL-2,6-diaminoheptanedioate ⇌ N Acetyl L 2 amino 6 oxopimelate + L-glutamate  (cytosol)
   Genes: 889215.3.1134.peg or 889215.3.484.peg

3. N6-(L-1,3-Dicarboxypropyl)-L-lysine:NAD+ oxidoreductase
   H2O + NAD+ + L-saccharopinate(1-) ⇌ L-allysine + L-glutamate + H+ + NADH  (cytosol)
   Genes: WP_002852026.1

4. succinyldiaminopimelate transaminase, EC 2.6.1.17
   2-Oxoglutarate + N-Succinyl-LL-2,6-diaminoheptanedioate ⇌ L-glutamate + N-Succinyl-2-L-amino-6-oxoheptanedioate  (cytosol)
   Genes: 889215.3.396_8.peg

5. N2-(D-1-carboxylethyl)-L-lysine:NADP+ oxidoreductase (L-lysine-forming)
   H2O + Lysopine + NADP+ ⇌ H+ + L-lysine + NADPH + Pyruvate  (cytosol)
   Genes: CJE4_RS05855 or WP_002859150.1

6. lysine decarboxylase, EC 4.1.1.18
   H+ + L-lysine → 1,5-Diaminopentane + CO2  (cytosol)
   Genes: WP_010891885.1 or CJE4_RS02055

7. 4-hydroxy-tetrahydrodipicolinate synthase
   L-Aspartate 4-semialdehyde + Pyruvate ⇌ 4-hydroxy-tetrahydrodipicolinate + H2O + H+  (cytosol)
   Genes: 889215.3.1505.peg

8. 4-hydroxy-tetrahydrodipicolinate reductase
   4-hydroxy-tetrahydrodipicolinate + H+ + NADH ⇌ H2O + NAD+ + 2,3,4,5-Tetrahydrodipicolinate  (cytosol)
   Genes: 889215.3.369.peg

9. tetrahydrodipicolinate succinylase, EC 2.3.1.117
   H2O + Succinyl-CoA + 2,3,4,5-Tetrahydrodipicolinate → CoA + N-Succinyl-2-L-amino-6-oxoheptanedioate  (cytosol)
   Genes: 889215.3.127.peg

10. D-2,6-Diaminohexanoic acid 5,6-aminomutase
   D-lysine ⇌ 2,5-Diaminohexanoate  (cytosol)
   Genes: WP_002864846.1

11. N-acetyl-L,L-diaminopimelate deacetylase, EC 3.5.1.47
   H2O + N6-Acetyl-LL-2,6-diaminoheptanedioate ⇌ LL-2,6-Diaminoheptanedioate + Acetate  (cytosol)
   Genes: 889215.3.1315_17.peg

12. diaminopimelate epimerase, EC 5.1.1.7
   LL-2,6-Diaminoheptanedioate ⇌ meso-2,6-Diaminoheptanedioate  (cytosol)
   Genes: CJE4_RS02300 or WP_002872139.1

13. diaminopimelate decarboxylase, EC 4.1.1.20
   meso-2,6-Diaminoheptanedioate + H+ → CO2 + L-lysine  (cytosol)
   Genes: WP_002894780.1 or CJE4_RS03375

14. succinyl-diaminopimelate desuccinylase, EC 3.5.1.18
   H2O + N-Succinyl-LL-2,6-diaminoheptanedioate → LL-2,6-Diaminoheptanedioate + Succinate  (cytosol)
   Genes: 889215.3.568.peg

15. rxn01421
   2-oxoadipate(2-) + NAD+ + Ammonium ⇌ 2-aminomuconate(2-) + H2O + H+ + NADH  (cytosol)
   Genes: WP_002851452.1

Subsystem: Lysine metabolism